ecModel_batch (SysBioChalmers/EnzymeConstrained_humanModels): N-glycan metabolism
Organism: Homo sapiens
169 reactions and 63 genes.

reaction | equation | compartment | EC | gene rule | PMID
(No1) | dolichyl-phosphate-D-mannose [endoplasmic reticulum] + G00006 [endoplasmic reticulum] + 5.0875e-08 prot_Q92685 [extracellular] -> dolichyl-phosphate [endoplasmic reticulum] + G10595 [endoplasmic reticulum] + H+ [endoplasmic reticulum] | several | - | ALG3 | -
(No1) | dolichyl-phosphate [endoplasmic reticulum] + H2O [endoplasmic reticulum] + 5.0875e-08 prot_Q5BKT4 [extracellular] -> dolichol [endoplasmic reticulum] + Pi [endoplasmic reticulum] | several | - | ALG10 | -
Dolichol Diffusion, Human (Uterus) | dolichol [endoplasmic reticulum] -> dolichol [cytosol] | several | 3.6.1.43 | - | -
Dolichol Diffusion, Human (Uterus) (reversible) | dolichol [cytosol] -> dolichol [endoplasmic reticulum] | several | 3.6.1.43 | - | -
(No1) | CTP [cytosol] + dolichol [cytosol] + 0.0044803 prot_Q9UPQ8 [extracellular] -> CDP [cytosol] + dolichyl-phosphate [cytosol] + H+ [cytosol] | several | - | DOLK | -
(No1) | dolichyl-phosphate [cytosol] + UDP-N-acetylglucosamine [cytosol] + 0.00017921 prot_Q9H3H5 [extracellular] -> N-acetyl-D-glucosaminyldiphosphodolichol [cytosol] + UMP [cytosol] | several | - | DPAGT1 | -
(arm) | N-acetyl-D-glucosaminyldiphosphodolichol + UDP-N-acetylglucosamine -> pmet_HMR_7265 | cytosol | - | ALG13 or ALG14 | -
(No1) | pmet_HMR_7265 [cytosol] + 8.25e-06 prot_Q9NP73 [extracellular] -> H+ [cytosol] + N,N-chitobiosyldiphosphodolichol [cytosol] + UDP [cytosol] | several | - | ALG13 | -
(No1) | GDP-mannose [cytosol] + N,N-chitobiosyldiphosphodolichol [cytosol] + 95.7854 prot_Q9BT22 [extracellular] -> beta-D-mannosyldiacetylchitobiosyldiphosphodolichol [cytosol] + GDP [cytosol] + H+ [cytosol] | several | - | ALG1 | -
(No1) | beta-D-mannosyldiacetylchitobiosyldiphosphodolichol [cytosol] + GDP-mannose [cytosol] + 95.7854 prot_Q9H553 [extracellular] -> alpha-D-mannosyl-beta-D-mannosyl-diacetylchitobiosyldiphosphodolichol [cytosol] + GDP [cytosol] + H+ [cytosol] | several | - | ALG2 | -
(No1) | alpha-D-mannosyl-beta-D-mannosyl-diacetylchitobiosyldiphosphodolichol [cytosol] + GDP-mannose [cytosol] + 95.7854 prot_Q9H553 [extracellular] -> G00005 [cytosol] + GDP [cytosol] + H+ [cytosol] | several | - | ALG2 | -
(No1) | G00005 [cytosol] + GDP-mannose [cytosol] + 95.7854 prot_Q2TAA5 [extracellular] -> G10526 [cytosol] + GDP [cytosol] + H+ [cytosol] | several | - | ALG11 | -
(No1) | G10526 [cytosol] + GDP-mannose [cytosol] + 95.7854 prot_Q2TAA5 [extracellular] -> G00006 [cytosol] + GDP [cytosol] + H+ [cytosol] | several | - | ALG11 | -
(No2) | pmet_HMR_7265 [cytosol] + 8.25e-06 prot_Q96F25 [extracellular] -> H+ [cytosol] + N,N-chitobiosyldiphosphodolichol [cytosol] + UDP [cytosol] | several | - | ALG14 | -
(arm) | dolichyl-phosphate + GDP-mannose -> pmet_HMR_7271 | cytosol | - | (DPM1 and DPM2 and DPM3) or ALG12 | -
(No1) | pmet_HMR_7271 [cytosol] + 95.7854 prot_O60762 [extracellular] + 95.7854 prot_O94777 [extracellular] + 95.7854 prot_Q9P2X0 [extracellular] -> dolichyl-phosphate-D-mannose [cytosol] + GDP [cytosol] | several | - | DPM1 and DPM2 and DPM3 | -
(No2) | pmet_HMR_7271 [cytosol] + 95.7854 prot_Q9BV10 [extracellular] -> dolichyl-phosphate-D-mannose [cytosol] + GDP [cytosol] | several | - | ALG12 | -
UDPglucose:Dolichyl-Phosphate Beta-D-Glucosyltransferase (Liver) (No1) | dolichyl-phosphate [cytosol] + UDP-glucose [cytosol] + 3.858e-06 prot_Q9Y673 [extracellular] -> UDP [cytosol] + dolichyl-D-glucosyl-phosphate [cytosol] | several | - | ALG5 | -
Dolichyl Beta-D-Glucosyl Phosphate Flippase (Liver) | dolichyl-D-glucosyl-phosphate [cytosol] -> dolichyl-D-glucosyl-phosphate [endoplasmic reticulum] | several | - | - | -
(No1) | dolichyl-D-glucosyl-phosphate [endoplasmic reticulum] + G00007 [endoplasmic reticulum] + 5.0875e-08 prot_Q9Y672 [extracellular] -> dolichyl-phosphate [endoplasmic reticulum] + G10598 [endoplasmic reticulum] + H+ [endoplasmic reticulum] | several | - | ALG6 | -
(No1) | dolichyl-phosphate [endoplasmic reticulum] + UDP-glucose [endoplasmic reticulum] + 3.858e-06 prot_Q9Y673 [extracellular] -> dolichyl-D-glucosyl-phosphate [endoplasmic reticulum] + UDP [endoplasmic reticulum] | several | - | ALG5 | -
(No1) | dolichyl-D-glucosyl-phosphate [endoplasmic reticulum] + G10598 [endoplasmic reticulum] + 5.0875e-08 prot_Q9BVK2 [extracellular] -> dolichyl-phosphate [endoplasmic reticulum] + G10599 [endoplasmic reticulum] + H+ [endoplasmic reticulum] | several | - | ALG8 | -
(arm) | dolichyl-D-glucosyl-phosphate + G10599 -> pmet_HMR_7281 | endoplasmic reticulum | - | ALG10 or ALG8 or ALG10B | -
(No1) | 5.0875e-08 prot_Q5BKT4 [extracellular] + pmet_HMR_7281 [endoplasmic reticulum] -> (Glc)3 (GlcNAc)2 (Man)9 (PP-Dol)1 [endoplasmic reticulum] + dolichyl-phosphate [endoplasmic reticulum] + H+ [endoplasmic reticulum] | several | - | ALG10 | -
(arm) | (Glc)3 (GlcNAc)2 (Man)9 (PP-Dol)1 + [protein]-L-asparagine -> pmet_HMR_7285 | endoplasmic reticulum | - | (RPN2 and DAD1 and STT3A and RPN1 and DDOST) or (TUSC3 and RPN2 and DAD1 and STT3B and RPN1 and DDOST) | -
(No1) | pmet_HMR_7285 [endoplasmic reticulum] + 0.024172 prot_P04843 [extracellular] + 0.024172 prot_P04844 [extracellular] + 0.024172 prot_P39656 [extracellular] + 0.024172 prot_P46977 [extracellular] + 0.024172 prot_P61803 [extracellular] -> (alpha-D-Glucosyl)3-(alpha-D-mannosyl)8-beta-D-mannosyl-diacetylchitobiosyl-L-asparagine (protein) [endoplasmic reticulum] + dolichyl-diphosphate [endoplasmic reticulum] + H+ [endoplasmic reticulum] | several | - | RPN2 and DAD1 and STT3A and RPN1 and DDOST | -
(No1) | (alpha-D-Glucosyl)3-(alpha-D-mannosyl)8-beta-D-mannosyl-diacetylchitobiosyl-L-asparagine (protein) [endoplasmic reticulum] + H2O [endoplasmic reticulum] + 1.9157e-07 prot_Q13724 [extracellular] -> (alpha-D-Glucosyl)2-(alpha-D-mannosyl)8-beta-D-mannosyl-diacetylchitobiosyl-L-asparagine (protein) [endoplasmic reticulum] + glucose [endoplasmic reticulum] | several | - | MOGS | -
(No1) | (alpha-D-Glucosyl)2-(alpha-D-mannosyl)8-beta-D-mannosyl-diacetylchitobiosyl-L-asparagine (protein) [endoplasmic reticulum] + H2O [endoplasmic reticulum] + 5.0148e-05 prot_Q14697 [extracellular] -> (alpha-D-Glucosyl)-(alpha-D-mannosyl)8-beta-D-mannosyl-diacetylchitobiosyl-L-asparagine (protein) [endoplasmic reticulum] + glucose [endoplasmic reticulum] | several | - | GANAB | -
HMR_7288 | (alpha-D-Glucosyl)-(alpha-D-mannosyl)8-beta-D-mannosyl-diacetylchitobiosyl-L-asparagine (protein) + H2O -> glucosyl-(alpha-D-mannosyl)7-beta-D-mannosyl-diacetylchitobiosyl-L-asparagine, isoform C (protein) + mannose | endoplasmic reticulum | - | - | -
(arm) | glucosyl-(alpha-D-mannosyl)7-beta-D-mannosyl-diacetylchitobiosyl-L-asparagine, isoform C (protein) + H2O -> pmet_HMR_7291 | endoplasmic reticulum | - | MAN1C1 or MAN1B1 or MAN1A2 | -
(No1) | 7.5075e-05 prot_Q9NR34 [extracellular] + pmet_HMR_7291 [endoplasmic reticulum] -> glucosyl-(alpha-D-mannosyl)6-beta-D-mannosyl-diacetylchitobiosyl-L-asparagine (protein) [endoplasmic reticulum] + mannose [endoplasmic reticulum] | several | - | MAN1C1 | -
(No2) | 7.5075e-05 prot_Q9UKM7 [extracellular] + pmet_HMR_7291 [endoplasmic reticulum] -> glucosyl-(alpha-D-mannosyl)6-beta-D-mannosyl-diacetylchitobiosyl-L-asparagine (protein) [endoplasmic reticulum] + mannose [endoplasmic reticulum] | several | - | MAN1B1 | -
(No3) | 7.5075e-05 prot_O60476 [extracellular] + pmet_HMR_7291 [endoplasmic reticulum] -> glucosyl-(alpha-D-mannosyl)6-beta-D-mannosyl-diacetylchitobiosyl-L-asparagine (protein) [endoplasmic reticulum] + mannose [endoplasmic reticulum] | several | - | MAN1A2 | -
HMR_7290 | (alpha-D-Glucosyl)-(alpha-D-mannosyl)8-beta-D-mannosyl-diacetylchitobiosyl-L-asparagine (protein) + H2O -> (alpha-D-mannosyl)8-beta-D-mannosyl-diacetylchitobiosyl-L-asparagine (protein) + glucose | endoplasmic reticulum | - | - | -
(arm) | (alpha-D-mannosyl)8-beta-D-mannosyl-diacetylchitobiosyl-L-asparagine (protein) + H2O -> pmet_HMR_7293 | endoplasmic reticulum | - | MAN1C1 or MAN1B1 or MAN1A2 | -
(No1) | 7.5075e-05 prot_Q9NR34 [extracellular] + pmet_HMR_7293 [endoplasmic reticulum] -> (alpha-D-mannosyl)7-beta-D-mannosyl-diacetylchitobiosyl-L-asparagine, isoform B (protein) [endoplasmic reticulum] + mannose [endoplasmic reticulum] | several | - | MAN1C1 | -
(No2) | 7.5075e-05 prot_Q9UKM7 [extracellular] + pmet_HMR_7293 [endoplasmic reticulum] -> (alpha-D-mannosyl)7-beta-D-mannosyl-diacetylchitobiosyl-L-asparagine, isoform B (protein) [endoplasmic reticulum] + mannose [endoplasmic reticulum] | several | - | MAN1B1 | -
(No3) | 7.5075e-05 prot_O60476 [extracellular] + pmet_HMR_7293 [endoplasmic reticulum] -> (alpha-D-mannosyl)7-beta-D-mannosyl-diacetylchitobiosyl-L-asparagine, isoform B (protein) [endoplasmic reticulum] + mannose [endoplasmic reticulum] | several | - | MAN1A2 | -
(arm) | (alpha-D-Glucosyl)-(alpha-D-mannosyl)8-beta-D-mannosyl-diacetylchitobiosyl-L-asparagine (protein) + H2O -> pmet_HMR_7289 | endoplasmic reticulum | - | MAN1C1 or MAN1B1 or MAN1A2 | -
(No1) | pmet_HMR_7289 [endoplasmic reticulum] + 7.5075e-05 prot_Q9NR34 [extracellular] -> glucosyl-(alpha-D-mannosyl)7-beta-D-mannosyl-diacetylchitobiosyl-L-asparagine, isoform B (protein) [endoplasmic reticulum] + mannose [endoplasmic reticulum] | several | - | MAN1C1 | -
(No2) | pmet_HMR_7289 [endoplasmic reticulum] + 7.5075e-05 prot_Q9UKM7 [extracellular] -> glucosyl-(alpha-D-mannosyl)7-beta-D-mannosyl-diacetylchitobiosyl-L-asparagine, isoform B (protein) [endoplasmic reticulum] + mannose [endoplasmic reticulum] | several | - | MAN1B1 | -
(No3) | pmet_HMR_7289 [endoplasmic reticulum] + 7.5075e-05 prot_O60476 [extracellular] -> glucosyl-(alpha-D-mannosyl)7-beta-D-mannosyl-diacetylchitobiosyl-L-asparagine, isoform B (protein) [endoplasmic reticulum] + mannose [endoplasmic reticulum] | several | - | MAN1A2 | -
(No1) | dolichyl-diphosphate [endoplasmic reticulum] + H2O [endoplasmic reticulum] + 1.1574e-06 prot_Q86YN1 [extracellular] -> dolichyl-phosphate [endoplasmic reticulum] + H+ [endoplasmic reticulum] + Pi [endoplasmic reticulum] | several | - | DOLPP1 | -
(No2) | pmet_HMR_7285 [endoplasmic reticulum] + 0.024172 prot_P04843 [extracellular] + 0.024172 prot_P04844 [extracellular] + 0.024172 prot_P39656 [extracellular] + 0.024172 prot_P61803 [extracellular] + 0.024172 prot_Q13454 [extracellular] + 0.024172 prot_Q8TCJ2 [extracellular] -> (alpha-D-Glucosyl)3-(alpha-D-mannosyl)8-beta-D-mannosyl-diacetylchitobiosyl-L-asparagine (protein) [endoplasmic reticulum] + dolichyl-diphosphate [endoplasmic reticulum] + H+ [endoplasmic reticulum] | several | - | TUSC3 and RPN2 and DAD1 and STT3B and RPN1 and DDOST | -
(No2) | 5.0875e-08 prot_Q9BVK2 [extracellular] + pmet_HMR_7281 [endoplasmic reticulum] -> (Glc)3 (GlcNAc)2 (Man)9 (PP-Dol)1 [endoplasmic reticulum] + dolichyl-phosphate [endoplasmic reticulum] + H+ [endoplasmic reticulum] | several | - | ALG8 | -
(No3) | pmet_HMR_7281 [endoplasmic reticulum] + 5.0875e-08 prot_Q5I7T1 [extracellular] -> (Glc)3 (GlcNAc)2 (Man)9 (PP-Dol)1 [endoplasmic reticulum] + dolichyl-phosphate [endoplasmic reticulum] + H+ [endoplasmic reticulum] | several | - | ALG10B | -
(arm) | dolichyl-phosphate-D-mannose + G10595 -> pmet_HMR_7275 | endoplasmic reticulum | - | (DPM1 and DPM2 and DPM3) or ALG9 | -
(No1) | 95.7854 prot_O60762 [extracellular] + 95.7854 prot_O94777 [extracellular] + 95.7854 prot_Q9P2X0 [extracellular] + pmet_HMR_7275 [endoplasmic reticulum] -> dolichyl-phosphate [endoplasmic reticulum] + G10596 [endoplasmic reticulum] + H+ [endoplasmic reticulum] | several | - | DPM1 and DPM2 and DPM3 | -
(arm) | dolichyl-phosphate-D-mannose + G10596 -> pmet_HMR_7276 | endoplasmic reticulum | - | ALG12 or ALG3 | -
(No1) | 5.0875e-08 prot_Q9BV10 [extracellular] + pmet_HMR_7276 [endoplasmic reticulum] -> dolichyl-phosphate [endoplasmic reticulum] + G10597 [endoplasmic reticulum] + H+ [endoplasmic reticulum] | several | - | ALG12 | -
(No1) | dolichyl-phosphate-D-mannose [endoplasmic reticulum] + G10597 [endoplasmic reticulum] + 5.0875e-08 prot_Q9H6U8 [extracellular] -> dolichyl-phosphate [endoplasmic reticulum] + G00007 [endoplasmic reticulum] + H+ [endoplasmic reticulum] | several | - | ALG9 | -
(No2) | 5.0875e-08 prot_Q92685 [extracellular] + pmet_HMR_7276 [endoplasmic reticulum] -> dolichyl-phosphate [endoplasmic reticulum] + G10597 [endoplasmic reticulum] + H+ [endoplasmic reticulum] | several | - | ALG3 | -
(No2) | pmet_HMR_7275 [endoplasmic reticulum] + 5.0875e-08 prot_Q9H6U8 [extracellular] -> dolichyl-phosphate [endoplasmic reticulum] + G10596 [endoplasmic reticulum] + H+ [endoplasmic reticulum] | several | - | ALG9 | -
(arm) | (alpha-D-mannosyl)8-beta-D-mannosyl-diacetylchitobiosyl-L-asparagine (protein) + H2O -> pmet_HMR_7308 | Golgi apparatus | - | MAN1C1 or MAN1B1 or MAN1A2 | -
(No1) | 7.5075e-05 prot_Q9NR34 [extracellular] + pmet_HMR_7308 [Golgi apparatus] -> (alpha-D-mannosyl)7-beta-D-mannosyl-diacetylchitobiosyl-L-asparagine, isoform A (protein) [Golgi apparatus] + mannose [Golgi apparatus] | several | - | MAN1C1 | -
(arm) | (alpha-D-mannosyl)7-beta-D-mannosyl-diacetylchitobiosyl-L-asparagine, isoform A (protein) + H2O -> pmet_HMR_7310 | Golgi apparatus | - | MAN1C1 or MAN1B1 or MAN1A2 | -
(No1) | 7.5075e-05 prot_Q9NR34 [extracellular] + pmet_HMR_7310 [Golgi apparatus] -> (alpha-D-mannosyl)6-beta-D-mannosyl-diacetylchitobiosyl-L-asparagine (protein) (A) [Golgi apparatus] + mannose [Golgi apparatus] | several | - | MAN1C1 | -
(arm) | (alpha-D-mannosyl)6-beta-D-mannosyl-diacetylchitobiosyl-L-asparagine (protein) (A) + H2O -> pmet_HMR_7315 | Golgi apparatus | - | MAN1C1 or MAN1B1 or MAN1A2 | -
(No1) | 7.5075e-05 prot_Q9NR34 [extracellular] + pmet_HMR_7315 [Golgi apparatus] -> (alpha-D-mannosyl)5-beta-D-mannosyl-diacetylchitobiosyl-L-asparagine (protein) (C) [Golgi apparatus] + mannose [Golgi apparatus] | several | - | MAN1C1 | -
(arm) | (alpha-D-mannosyl)5-beta-D-mannosyl-diacetylchitobiosyl-L-asparagine (protein) (C) + H2O -> pmet_HMR_7320 | Golgi apparatus | - | MAN1C1 or MAN1B1 or MAN1A2 | -
(No1) | 7.5075e-05 prot_Q9NR34 [extracellular] + pmet_HMR_7320 [Golgi apparatus] -> (alpha-D-mannosyl)4-beta-D-mannosyl-diacetylchitobiosyl-L-asparagine (protein) [Golgi apparatus] + mannose [Golgi apparatus] | several | - | MAN1C1 | -
(No1) | (alpha-D-mannosyl)4-beta-D-mannosyl-diacetylchitobiosyl-L-asparagine (protein) [Golgi apparatus] + UDP-N-acetylglucosamine [Golgi apparatus] + 0.00044516 prot_P26572 [extracellular] -> H+ [Golgi apparatus] + nm4masn [Golgi apparatus] + UDP [Golgi apparatus] | several | - | MGAT1 | -
(arm) | 2 H2O + nm4masn -> pmet_HMR_7324 | Golgi apparatus | - | MAN2A1 or MAN2A2 | -
(No1) | pmet_HMR_7324 [Golgi apparatus] + 5.9481e-05 prot_Q16706 [extracellular] -> 2 mannose [Golgi apparatus] + nm2masn [Golgi apparatus] | several | - | MAN2A1 | -
(No1) | nm2masn [Golgi apparatus] + UDP-N-acetylglucosamine [Golgi apparatus] + 1.4881e-05 prot_Q10469 [extracellular] -> H+ [Golgi apparatus] + n2m2masn [Golgi apparatus] + UDP [Golgi apparatus] | several | - | MGAT2 | -
(arm) | n2m2masn + UDP-N-acetylglucosamine -> pmet_HMR_7327 | Golgi apparatus | - | MGAT4A or MGAT4B | -
(No1) | pmet_HMR_7327 [Golgi apparatus] + 0.00016395 prot_Q9UM21 [extracellular] -> G00020 [Golgi apparatus] + H+ [Golgi apparatus] + UDP [Golgi apparatus] | several | - | MGAT4A | -
(No1) | G00020 [Golgi apparatus] + UDP-N-acetylglucosamine [Golgi apparatus] + 1.3774e-06 prot_Q09328 [extracellular] -> G00021 [Golgi apparatus] + H+ [Golgi apparatus] + UDP [Golgi apparatus] | several | - | MGAT5 | -
(No2) | pmet_HMR_7327 [Golgi apparatus] + 0.00016395 prot_Q9UQ53 [extracellular] -> G00020 [Golgi apparatus] + H+ [Golgi apparatus] + UDP [Golgi apparatus] | several | - | MGAT4B | -
(No1) | GDP-L-fucose [Golgi apparatus] + n2m2masn [Golgi apparatus] + 0.00061728 prot_Q9BYC5 [extracellular] -> fn2m2masn [Golgi apparatus] + GDP [Golgi apparatus] + H+ [Golgi apparatus] | several | - | FUT8 | -
(arm) | fn2m2masn + 2 UDP-galactose -> pmet_HMR_7333 | Golgi apparatus | - | B4GALT1 or B4GALT2 or B4GALT5 or B4GALT3 | -
(No1) | 1.0923e-07 prot_P15291 [extracellular] + pmet_HMR_7333 [Golgi apparatus] -> 2 H+ [Golgi apparatus] + l2fn2m2masn [Golgi apparatus] + 2 UDP [Golgi apparatus] | several | - | B4GALT1 | -
(No1) | 2 CMP-N-acetylneuraminate [Golgi apparatus] + l2fn2m2masn [Golgi apparatus] + 0.00094162 prot_P15907 [extracellular] -> 2 CMP [Golgi apparatus] + 2 H+ [Golgi apparatus] + PA6 [Golgi apparatus] | several | - | ST6GAL1 | -
(No2) | 1.0923e-07 prot_O60909 [extracellular] + pmet_HMR_7333 [Golgi apparatus] -> 2 H+ [Golgi apparatus] + l2fn2m2masn [Golgi apparatus] + 2 UDP [Golgi apparatus] | several | - | B4GALT2 | -
(No3) | 1.0923e-07 prot_O43286 [extracellular] + pmet_HMR_7333 [Golgi apparatus] -> 2 H+ [Golgi apparatus] + l2fn2m2masn [Golgi apparatus] + 2 UDP [Golgi apparatus] | several | - | B4GALT5 | -
(No4) | pmet_HMR_7333 [Golgi apparatus] + 1.0923e-07 prot_O60512 [extracellular] -> 2 H+ [Golgi apparatus] + l2fn2m2masn [Golgi apparatus] + 2 UDP [Golgi apparatus] | several | - | B4GALT3 | -
(arm) | n2m2masn + UDP-N-acetylglucosamine -> pmet_HMR_8693 | Golgi apparatus | - | MGAT4A or MGAT4B | -
(No1) | 0.00016395 prot_Q9UM21 [extracellular] + pmet_HMR_8693 [Golgi apparatus] -> H+ [Golgi apparatus] + n3m2masn [Golgi apparatus] + UDP [Golgi apparatus] | several | - | MGAT4A | -
(No1) | n3m2masn [Golgi apparatus] + UDP-N-acetylglucosamine [Golgi apparatus] + 1.3774e-06 prot_Q09328 [extracellular] -> H+ [Golgi apparatus] + n4m2masn [Golgi apparatus] + UDP [Golgi apparatus] | several | - | MGAT5 | -
(No2) | 0.00016395 prot_Q9UQ53 [extracellular] + pmet_HMR_8693 [Golgi apparatus] -> H+ [Golgi apparatus] + n3m2masn [Golgi apparatus] + UDP [Golgi apparatus] | several | - | MGAT4B | -
(No2) | pmet_HMR_7324 [Golgi apparatus] + 5.9481e-05 prot_P49641 [extracellular] -> 2 mannose [Golgi apparatus] + nm2masn [Golgi apparatus] | several | - | MAN2A2 | -
(No2) | 7.5075e-05 prot_Q9UKM7 [extracellular] + pmet_HMR_7320 [Golgi apparatus] -> (alpha-D-mannosyl)4-beta-D-mannosyl-diacetylchitobiosyl-L-asparagine (protein) [Golgi apparatus] + mannose [Golgi apparatus] | several | - | MAN1B1 | -
(No3) | 7.5075e-05 prot_O60476 [extracellular] + pmet_HMR_7320 [Golgi apparatus] -> (alpha-D-mannosyl)4-beta-D-mannosyl-diacetylchitobiosyl-L-asparagine (protein) [Golgi apparatus] + mannose [Golgi apparatus] | several | - | MAN1A2 | -
(No2) | 7.5075e-05 prot_Q9UKM7 [extracellular] + pmet_HMR_7315 [Golgi apparatus] -> (alpha-D-mannosyl)5-beta-D-mannosyl-diacetylchitobiosyl-L-asparagine (protein) (C) [Golgi apparatus] + mannose [Golgi apparatus] | several | - | MAN1B1 | -
(No3) | 7.5075e-05 prot_O60476 [extracellular] + pmet_HMR_7315 [Golgi apparatus] -> (alpha-D-mannosyl)5-beta-D-mannosyl-diacetylchitobiosyl-L-asparagine (protein) (C) [Golgi apparatus] + mannose [Golgi apparatus] | several | - | MAN1A2 | -
(No2) | 7.5075e-05 prot_Q9UKM7 [extracellular] + pmet_HMR_7310 [Golgi apparatus] -> (alpha-D-mannosyl)6-beta-D-mannosyl-diacetylchitobiosyl-L-asparagine (protein) (A) [Golgi apparatus] + mannose [Golgi apparatus] | several | - | MAN1B1 | -
(No3) | 7.5075e-05 prot_O60476 [extracellular] + pmet_HMR_7310 [Golgi apparatus] -> (alpha-D-mannosyl)6-beta-D-mannosyl-diacetylchitobiosyl-L-asparagine (protein) (A) [Golgi apparatus] + mannose [Golgi apparatus] | several | - | MAN1A2 | -
(arm) | (alpha-D-mannosyl)7-beta-D-mannosyl-diacetylchitobiosyl-L-asparagine, isoform A (protein) + H2O -> pmet_HMR_7313 | Golgi apparatus | - | MAN1C1 or MAN1B1 or MAN1A2 | -
(No1) | 7.5075e-05 prot_Q9NR34 [extracellular] + pmet_HMR_7313 [Golgi apparatus] -> (alpha-D-mannosyl)6-beta-D-mannosyl-diacetylchitobiosyl-L-asparagine (protein) (C) [Golgi apparatus] + mannose [Golgi apparatus] | several | - | MAN1C1 | -
(arm) | (alpha-D-mannosyl)6-beta-D-mannosyl-diacetylchitobiosyl-L-asparagine (protein) (C) + H2O -> pmet_HMR_7319 | Golgi apparatus | - | MAN1C1 or MAN1B1 or MAN1A2 | -
(No1) | 7.5075e-05 prot_Q9NR34 [extracellular] + pmet_HMR_7319 [Golgi apparatus] -> (alpha-D-mannosyl)5-beta-D-mannosyl-diacetylchitobiosyl-L-asparagine (protein) (C) [Golgi apparatus] + mannose [Golgi apparatus] | several | - | MAN1C1 | -
(No2) | 7.5075e-05 prot_Q9UKM7 [extracellular] + pmet_HMR_7319 [Golgi apparatus] -> (alpha-D-mannosyl)5-beta-D-mannosyl-diacetylchitobiosyl-L-asparagine (protein) (C) [Golgi apparatus] + mannose [Golgi apparatus] | several | - | MAN1B1 | -
(No3) | 7.5075e-05 prot_O60476 [extracellular] + pmet_HMR_7319 [Golgi apparatus] -> (alpha-D-mannosyl)5-beta-D-mannosyl-diacetylchitobiosyl-L-asparagine (protein) (C) [Golgi apparatus] + mannose [Golgi apparatus] | several | - | MAN1A2 | -
(No2) | 7.5075e-05 prot_Q9UKM7 [extracellular] + pmet_HMR_7313 [Golgi apparatus] -> (alpha-D-mannosyl)6-beta-D-mannosyl-diacetylchitobiosyl-L-asparagine (protein) (C) [Golgi apparatus] + mannose [Golgi apparatus] | several | - | MAN1B1 | -
(No3) | 7.5075e-05 prot_O60476 [extracellular] + pmet_HMR_7313 [Golgi apparatus] -> (alpha-D-mannosyl)6-beta-D-mannosyl-diacetylchitobiosyl-L-asparagine (protein) (C) [Golgi apparatus] + mannose [Golgi apparatus] | several | - | MAN1A2 | -
(No2) | 7.5075e-05 prot_Q9UKM7 [extracellular] + pmet_HMR_7308 [Golgi apparatus] -> (alpha-D-mannosyl)7-beta-D-mannosyl-diacetylchitobiosyl-L-asparagine, isoform A (protein) [Golgi apparatus] + mannose [Golgi apparatus] | several | - | MAN1B1 | -
(No3) | 7.5075e-05 prot_O60476 [extracellular] + pmet_HMR_7308 [Golgi apparatus] -> (alpha-D-mannosyl)7-beta-D-mannosyl-diacetylchitobiosyl-L-asparagine, isoform A (protein) [Golgi apparatus] + mannose [Golgi apparatus] | several | - | MAN1A2 | -
(arm) | (alpha-D-mannosyl)8-beta-D-mannosyl-diacetylchitobiosyl-L-asparagine (protein) + H2O -> pmet_HMR_7309 | Golgi apparatus | - | MAN1C1 or MAN1B1 or MAN1A2 | -
(No1) | 7.5075e-05 prot_Q9NR34 [extracellular] + pmet_HMR_7309 [Golgi apparatus] -> (alpha-D-mannosyl)7-beta-D-mannosyl-diacetylchitobiosyl-L-asparagine, isoform C (protein) [Golgi apparatus] + mannose [Golgi apparatus] | several | - | MAN1C1 | -
(arm) | (alpha-D-mannosyl)7-beta-D-mannosyl-diacetylchitobiosyl-L-asparagine, isoform C (protein) + H2O -> pmet_HMR_7314 | Golgi apparatus | - | MAN1C1 or MAN1B1 or MAN1A2 | -
(No1) | 7.5075e-05 prot_Q9NR34 [extracellular] + pmet_HMR_7314 [Golgi apparatus] -> (alpha-D-mannosyl)6-beta-D-mannosyl-diacetylchitobiosyl-L-asparagine (protein) (C) [Golgi apparatus] + mannose [Golgi apparatus] | several | - | MAN1C1 | -
(No2) | 7.5075e-05 prot_Q9UKM7 [extracellular] + pmet_HMR_7314 [Golgi apparatus] -> (alpha-D-mannosyl)6-beta-D-mannosyl-diacetylchitobiosyl-L-asparagine (protein) (C) [Golgi apparatus] + mannose [Golgi apparatus] | several | - | MAN1B1 | -
(No3) | 7.5075e-05 prot_O60476 [extracellular] + pmet_HMR_7314 [Golgi apparatus] -> (alpha-D-mannosyl)6-beta-D-mannosyl-diacetylchitobiosyl-L-asparagine (protein) (C) [Golgi apparatus] + mannose [Golgi apparatus] | several | - | MAN1A2 | -
(No2) | 7.5075e-05 prot_Q9UKM7 [extracellular] + pmet_HMR_7309 [Golgi apparatus] -> (alpha-D-mannosyl)7-beta-D-mannosyl-diacetylchitobiosyl-L-asparagine, isoform C (protein) [Golgi apparatus] + mannose [Golgi apparatus] | several | - | MAN1B1 | -
(No3) | 7.5075e-05 prot_O60476 [extracellular] + pmet_HMR_7309 [Golgi apparatus] -> (alpha-D-mannosyl)7-beta-D-mannosyl-diacetylchitobiosyl-L-asparagine, isoform C (protein) [Golgi apparatus] + mannose [Golgi apparatus] | several | - | MAN1A2 | -
(arm) | (alpha-D-mannosyl)7-beta-D-mannosyl-diacetylchitobiosyl-L-asparagine, isoform B (protein) + H2O -> pmet_HMR_7311 | Golgi apparatus | - | MAN1C1 or MAN1B1 or MAN1A2 | -
(No1) | 7.5075e-05 prot_Q9NR34 [extracellular] + pmet_HMR_7311 [Golgi apparatus] -> (alpha-D-mannosyl)6-beta-D-mannosyl-diacetylchitobiosyl-L-asparagine (protein) (B1) [Golgi apparatus] + mannose [Golgi apparatus] | several | - | MAN1C1 | -
(arm) | (alpha-D-mannosyl)6-beta-D-mannosyl-diacetylchitobiosyl-L-asparagine (protein) (B1) + H2O -> pmet_HMR_7316 | Golgi apparatus | - | MAN1C1 or MAN1B1 or MAN1A2 | -
(No1) | 7.5075e-05 prot_Q9NR34 [extracellular] + pmet_HMR_7316 [Golgi apparatus] -> (alpha-D-mannosyl)5-beta-D-mannosyl-diacetylchitobiosyl-L-asparagine (protein) (B1) [Golgi apparatus] + mannose [Golgi apparatus] | several | - | MAN1C1 | -
(arm) | (alpha-D-mannosyl)5-beta-D-mannosyl-diacetylchitobiosyl-L-asparagine (protein) (B1) + H2O -> pmet_HMR_7321 | Golgi apparatus | - | MAN1C1 or MAN1B1 or MAN1A2 | -
(No1) | 7.5075e-05 prot_Q9NR34 [extracellular] + pmet_HMR_7321 [Golgi apparatus] -> (alpha-D-mannosyl)4-beta-D-mannosyl-diacetylchitobiosyl-L-asparagine (protein) [Golgi apparatus] + mannose [Golgi apparatus] | several | - | MAN1C1 | -
(No2) | 7.5075e-05 prot_Q9UKM7 [extracellular] + pmet_HMR_7321 [Golgi apparatus] -> (alpha-D-mannosyl)4-beta-D-mannosyl-diacetylchitobiosyl-L-asparagine (protein) [Golgi apparatus] + mannose [Golgi apparatus] | several | - | MAN1B1 | -
(No3) | 7.5075e-05 prot_O60476 [extracellular] + pmet_HMR_7321 [Golgi apparatus] -> (alpha-D-mannosyl)4-beta-D-mannosyl-diacetylchitobiosyl-L-asparagine (protein) [Golgi apparatus] + mannose [Golgi apparatus] | several | - | MAN1A2 | -
(No2) | 7.5075e-05 prot_Q9UKM7 [extracellular] + pmet_HMR_7316 [Golgi apparatus] -> (alpha-D-mannosyl)5-beta-D-mannosyl-diacetylchitobiosyl-L-asparagine (protein) (B1) [Golgi apparatus] + mannose [Golgi apparatus] | several | - | MAN1B1 | -
(No3) | 7.5075e-05 prot_O60476 [extracellular] + pmet_HMR_7316 [Golgi apparatus] -> (alpha-D-mannosyl)5-beta-D-mannosyl-diacetylchitobiosyl-L-asparagine (protein) (B1) [Golgi apparatus] + mannose [Golgi apparatus] | several | - | MAN1A2 | -
(No2) | 7.5075e-05 prot_Q9UKM7 [extracellular] + pmet_HMR_7311 [Golgi apparatus] -> (alpha-D-mannosyl)6-beta-D-mannosyl-diacetylchitobiosyl-L-asparagine (protein) (B1) [Golgi apparatus] + mannose [Golgi apparatus] | several | - | MAN1B1 | -
(No3) | 7.5075e-05 prot_O60476 [extracellular] + pmet_HMR_7311 [Golgi apparatus] -> (alpha-D-mannosyl)6-beta-D-mannosyl-diacetylchitobiosyl-L-asparagine (protein) (B1) [Golgi apparatus] + mannose [Golgi apparatus] | several | - | MAN1A2 | -
(arm) | (alpha-D-mannosyl)7-beta-D-mannosyl-diacetylchitobiosyl-L-asparagine, isoform B (protein) + H2O -> pmet_HMR_7312 | Golgi apparatus | - | MAN1C1 or MAN1B1 or MAN1A2 | -
(No1) | 7.5075e-05 prot_Q9NR34 [extracellular] + pmet_HMR_7312 [Golgi apparatus] -> (alpha-D-mannosyl)6-beta-D-mannosyl-diacetylchitobiosyl-L-asparagine (protein) (B2) [Golgi apparatus] + mannose [Golgi apparatus] | several | - | MAN1C1 | -
(arm) | (alpha-D-mannosyl)6-beta-D-mannosyl-diacetylchitobiosyl-L-asparagine (protein) (B2) + H2O -> pmet_HMR_7317 | Golgi apparatus | - | MAN1C1 or MAN1B1 or MAN1A2 | -
(No1) | 7.5075e-05 prot_Q9NR34 [extracellular] + pmet_HMR_7317 [Golgi apparatus] -> (alpha-D-mannosyl)5-beta-D-mannosyl-diacetylchitobiosyl-L-asparagine (protein) (B1) [Golgi apparatus] + mannose [Golgi apparatus] | several | - | MAN1C1 | -
(No2) | 7.5075e-05 prot_Q9UKM7 [extracellular] + pmet_HMR_7317 [Golgi apparatus] -> (alpha-D-mannosyl)5-beta-D-mannosyl-diacetylchitobiosyl-L-asparagine (protein) (B1) [Golgi apparatus] + mannose [Golgi apparatus] | several | - | MAN1B1 | -
(No3) | 7.5075e-05 prot_O60476 [extracellular] + pmet_HMR_7317 [Golgi apparatus] -> (alpha-D-mannosyl)5-beta-D-mannosyl-diacetylchitobiosyl-L-asparagine (protein) (B1) [Golgi apparatus] + mannose [Golgi apparatus] | several | - | MAN1A2 | -
(arm) | (alpha-D-mannosyl)6-beta-D-mannosyl-diacetylchitobiosyl-L-asparagine (protein) (B2) + H2O -> pmet_HMR_7318 | Golgi apparatus | - | MAN1C1 or MAN1B1 or MAN1A2 | -
(No1) | 7.5075e-05 prot_Q9NR34 [extracellular] + pmet_HMR_7318 [Golgi apparatus] -> (alpha-D-mannosyl)5-beta-D-mannosyl-diacetylchitobiosyl-L-asparagine (protein) (B2) [Golgi apparatus] + mannose [Golgi apparatus] | several | - | MAN1C1 | -
(arm) | (alpha-D-mannosyl)5-beta-D-mannosyl-diacetylchitobiosyl-L-asparagine (protein) (B2) + H2O -> pmet_HMR_7322 | Golgi apparatus | - | MAN1C1 or MAN1B1 or MAN1A2 | -
(No1) | 7.5075e-05 prot_Q9NR34 [extracellular] + pmet_HMR_7322 [Golgi apparatus] -> (alpha-D-mannosyl)4-beta-D-mannosyl-diacetylchitobiosyl-L-asparagine (protein) [Golgi apparatus] + mannose [Golgi apparatus] | several | - | MAN1C1 | -
(No2) | 7.5075e-05 prot_Q9UKM7 [extracellular] + pmet_HMR_7322 [Golgi apparatus] -> (alpha-D-mannosyl)4-beta-D-mannosyl-diacetylchitobiosyl-L-asparagine (protein) [Golgi apparatus] + mannose [Golgi apparatus] | several | - | MAN1B1 | -
(No3) | 7.5075e-05 prot_O60476 [extracellular] + pmet_HMR_7322 [Golgi apparatus] -> (alpha-D-mannosyl)4-beta-D-mannosyl-diacetylchitobiosyl-L-asparagine (protein) [Golgi apparatus] + mannose [Golgi apparatus] | several | - | MAN1A2 | -
(No2) | 7.5075e-05 prot_Q9UKM7 [extracellular] + pmet_HMR_7318 [Golgi apparatus] -> (alpha-D-mannosyl)5-beta-D-mannosyl-diacetylchitobiosyl-L-asparagine (protein) (B2) [Golgi apparatus] + mannose [Golgi apparatus] | several | - | MAN1B1 | -
(No3) | 7.5075e-05 prot_O60476 [extracellular] + pmet_HMR_7318 [Golgi apparatus] -> (alpha-D-mannosyl)5-beta-D-mannosyl-diacetylchitobiosyl-L-asparagine (protein) (B2) [Golgi apparatus] + mannose [Golgi apparatus] | several | - | MAN1A2 | -
(No2) | 7.5075e-05 prot_Q9UKM7 [extracellular] + pmet_HMR_7312 [Golgi apparatus] -> (alpha-D-mannosyl)6-beta-D-mannosyl-diacetylchitobiosyl-L-asparagine (protein) (B2) [Golgi apparatus] + mannose [Golgi apparatus] | several | - | MAN1B1 | -
(No3) | 7.5075e-05 prot_O60476 [extracellular] + pmet_HMR_7312 [Golgi apparatus] -> (alpha-D-mannosyl)6-beta-D-mannosyl-diacetylchitobiosyl-L-asparagine (protein) (B2) [Golgi apparatus] + mannose [Golgi apparatus] | several | - | MAN1A2 | -
(arm) | H2O + PA6 -> pmet_HMR_7580 | extracellular | - | FUCA2 or FUCA1 | -
(No1) | pmet_HMR_7580 + 1.6244e-05 prot_Q9BTY2 -> 6-deoxy-L-galactose + de-Fuc form of PA6 | extracellular | - | FUCA2 | -
(No2) | pmet_HMR_7580 + 1.6244e-05 prot_P04066 -> 6-deoxy-L-galactose + de-Fuc form of PA6 | extracellular | - | FUCA1 | -
(arm) | H2O + PA6 -> pmet_HMR_7582 | lysosome | - | FUCA2 or FUCA1 | -
(No1) | 1.6244e-05 prot_Q9BTY2 [extracellular] + pmet_HMR_7582 [lysosome] -> 6-deoxy-L-galactose [lysosome] + de-Fuc form of PA6 [lysosome] | several | - | FUCA2 | -
(No1) | de-Fuc form of PA6 [lysosome] + H2O [lysosome] + 1.0684e-06 prot_P20933 [extracellular] -> [protein]-L-asparagine [lysosome] + de-Fuc form of PA6 (wo peptide linkage) [lysosome] | several | - | AGA | -
(No1) | de-Fuc form of PA6 (wo peptide linkage) [lysosome] + H2O [lysosome] + 0.00013175 prot_Q8NFI3 [extracellular] -> de-Fuc, GlcNAc removed PA6 (wo peptide linkage) [lysosome] + N-acetylglucosamine [lysosome] | several | - | ENGASE | -
(arm) | de-Fuc, GlcNAc removed PA6 (wo peptide linkage) + 2 H2O -> pmet_HMR_7576 | lysosome | - | CTSA or NEU3 or GLB1 or NEU1 | -
(No1) | pmet_HMR_7576 [lysosome] + 1.5632e-07 prot_P10619 [extracellular] -> l2n2m2mn [lysosome] + 2 N-acetylneuraminate [lysosome] | several | - | CTSA | -
(No1) | 2 H2O [lysosome] + l2n2m2mn [lysosome] + 1.5632e-07 prot_P16278 [extracellular] + 1.5632e-07 prot_P10619 [extracellular] + 1.5632e-07 prot_Q99519 [extracellular] + 1.5632e-07 prot_P34059 [extracellular] -> 2 galactose [lysosome] + n2m2mn [lysosome] | several | - | CTSA and GALNS and GLB1 and NEU1 | -
(arm) | 2 H2O + n2m2mn -> pmet_HMR_7578 | lysosome | - | HEXB or HEXD or HEXA | -
(No1) | 2.0032e-07 prot_P07686 [extracellular] + pmet_HMR_7578 [lysosome] -> (alpha-D-mannosyl)2-beta-D-mannosyl-N-acetylglucosamine [lysosome] + 2 N-acetylglucosamine [lysosome] | several | - | HEXB | -
(arm) | (alpha-D-mannosyl)2-beta-D-mannosyl-N-acetylglucosamine + 2 H2O -> pmet_HMR_7428 | lysosome | - | MAN2B2 or MAN2B1 or MAN2C1 | -
(No1) | pmet_HMR_7428 [lysosome] + 1.294e-05 prot_Q9Y2E5 [extracellular] -> beta-1,4-mannose-N-acetylglucosamine [lysosome] + 2 mannose [lysosome] | several | - | MAN2B2 | -
(No1) | beta-1,4-mannose-N-acetylglucosamine [lysosome] + H2O [lysosome] + 5.9186e-06 prot_O00462 [extracellular] -> mannose [lysosome] + N-acetylglucosamine [lysosome] | several | - | MANBA | -
(No2) | pmet_HMR_7428 [lysosome] + 1.294e-05 prot_O00754 [extracellular] -> beta-1,4-mannose-N-acetylglucosamine [lysosome] + 2 mannose [lysosome] | several | - | MAN2B1 | -
(No3) | pmet_HMR_7428 [lysosome] + 1.294e-05 prot_Q9NTJ4 [extracellular] -> beta-1,4-mannose-N-acetylglucosamine [lysosome] + 2 mannose [lysosome] | several | - | MAN2C1 | -
(No2) | 2.0032e-07 prot_Q8WVB3 [extracellular] + pmet_HMR_7578 [lysosome] -> (alpha-D-mannosyl)2-beta-D-mannosyl-N-acetylglucosamine [lysosome] + 2 N-acetylglucosamine [lysosome] | several | - | HEXD | -
(No3) | 2.0032e-07 prot_P06865 [extracellular] + pmet_HMR_7578 [lysosome] -> (alpha-D-mannosyl)2-beta-D-mannosyl-N-acetylglucosamine [lysosome] + 2 N-acetylglucosamine [lysosome] | several | - | HEXA | -
(No2) | pmet_HMR_7576 [lysosome] + 1.2077e-05 prot_Q9UQ49 [extracellular] -> l2n2m2mn [lysosome] + 2 N-acetylneuraminate [lysosome] | several | - | NEU3 | -
(No3) | 1.9069e-06 prot_P16278 [extracellular] + pmet_HMR_7576 [lysosome] -> l2n2m2mn [lysosome] + 2 N-acetylneuraminate [lysosome] | several | - | GLB1 | -
(No4) | pmet_HMR_7576 [lysosome] + 1.2077e-05 prot_Q99519 [extracellular] -> l2n2m2mn [lysosome] + 2 N-acetylneuraminate [lysosome] | several | - | NEU1 | -
(No2) | 1.6244e-05 prot_P04066 [extracellular] + pmet_HMR_7582 [lysosome] -> 6-deoxy-L-galactose [lysosome] + de-Fuc form of PA6 [lysosome] | several | - | FUCA1 | -
(No1) | H2O [lysosome] + n2m2nmasn [lysosome] + 1.0684e-06 prot_P20933 [extracellular] -> [protein]-L-asparagine [lysosome] + n2m2nm [lysosome] | several | - | AGA | -
(No1) | H2O [lysosome] + n2m2nm [lysosome] + 0.00013175 prot_Q8NFI3 [extracellular] -> n2m2nmn [lysosome] + N-acetylglucosamine [lysosome] | several | - | ENGASE | -
(arm) | 3 H2O + n2m2nmn -> pmet_HMR_7587 | lysosome | - | HEXB or HEXD or HEXA | -
(No1) | 2.0032e-07 prot_P07686 [extracellular] + pmet_HMR_7587 [lysosome] -> (alpha-D-mannosyl)2-beta-D-mannosyl-N-acetylglucosamine [lysosome] + 3 N-acetylglucosamine [lysosome] | several | - | HEXB | -
(No2) | 2.0032e-07 prot_Q8WVB3 [extracellular] + pmet_HMR_7587 [lysosome] -> (alpha-D-mannosyl)2-beta-D-mannosyl-N-acetylglucosamine [lysosome] + 3 N-acetylglucosamine [lysosome] | several | - | HEXD | -
(No3) | 2.0032e-07 prot_P06865 [extracellular] + pmet_HMR_7587 [lysosome] -> (alpha-D-mannosyl)2-beta-D-mannosyl-N-acetylglucosamine [lysosome] + 3 N-acetylglucosamine [lysosome] | several | - | HEXA | -
(arm) | PPi + trans,trans,cis-geranyl-geranyl-pp -> pmet_HMR_1532 | cytosol | - | GGPS1 or FDPS | -
(No1) | pmet_HMR_1532 [cytosol] + 2.8935e-08 prot_O95749 [extracellular] -> dimethylallyl-PP [cytosol] + farnesyl-PP [cytosol] | several | - | GGPS1 | -
(reversible) (arm) | dimethylallyl-PP + farnesyl-PP -> pmet_HMR_1532_REV | cytosol | - | GGPS1 or FDPS | -
(reversible) (No1) | 2.8935e-08 prot_O95749 [extracellular] + pmet_HMR_1532_REV [cytosol] -> PPi [cytosol] + trans,trans,cis-geranyl-geranyl-pp [cytosol] | several | - | GGPS1 | -
(No1) | 16 isopentenyl-pPP [cytosol] + trans,trans,cis-geranyl-geranyl-pp [cytosol] + 2.8935e-08 prot_Q86SQ9 [extracellular] -> dehydrodolichol-diphosphate [cytosol] + 16 PPi [cytosol] | several | - | DHDDS | -
(reversible) (No2) | 0.00024428 prot_P14324 [extracellular] + pmet_HMR_1532_REV [cytosol] -> PPi [cytosol] + trans,trans,cis-geranyl-geranyl-pp [cytosol] | several | - | FDPS | -
(No2) | pmet_HMR_1532 [cytosol] + 0.00024428 prot_P14324 [extracellular] -> dimethylallyl-PP [cytosol] + farnesyl-PP [cytosol] | several | - | FDPS | -